phaeogem Ectocarpus sp6 SP: (S)-lactate fermentation to propanoate, acetate and hydrogen
Organism: Ectocarpus
8 reactions and 21 genes.

reaction | equation | compartment | EC | gene rule | PMID
ACETATEKIN-RXN: ATP:acetate phosphotransferase | ATP + acetate <=> ADP + acetyl phosphate | cytosol | - | Ecto_sp6_S_contig3_9023_1 | -
PHOSACETYLTRANS-RXN: Acetyl-CoA:orthophosphate acetyltransferase | phosphate + acetyl-CoA <=> acetyl phosphate + CoA | cytosol | - | (Ecto_sp6_S_contig75_16601_1) or (Ecto_sp6_S_contig71_16273_1) | -
FUMHYDR-RXN: (S)-Malate hydro-lyase | (S)-malate <=> fumarate + H2O | cytosol | - | (Ecto_sp6_S_contig16_4395_1) or (Ecto_sp6_S_contig59_14501_1) or (Ecto_sp6_S_contig90_18354_1) or (Ecto_sp6_S_contig57_14306_1) | -
R601-RXN: FRD | a menaquinol + fumarate <=> a menaquinone + succinate | cytosol | - | (Ecto_sp6_S_contig37_10780_1) or (Ecto_sp6_S_contig81_17373_1) or (Ecto_sp6_S_contig6_14709_1) or (Ecto_sp6_S_contig40_11707_1) | -
MALATE-DEH-RXN: (S)-malate:NAD+ oxidoreductase | (S)-malate + NAD+ <=> oxaloacetate + NADH + H+ | cytosol | - | (Ecto_sp6_S_contig19_5489_1) or (Ecto_sp6_S_contig41_12001_1) or (Ecto_sp6_S_contig25_7593_1) or (Ecto_sp6_S_contig156_4311_1) or (Ecto_sp6_S_contig19_5488_1) | -
METHYLMALONYL-COA-MUT-RXN: (R)-2-Methyl-3-oxopropanoyl-CoA CoA-carbonylmutase | (R)-methylmalonyl-CoA <=> succinyl-CoA | cytosol | - | Ecto_sp6_S_contig118_1860_1 | -
PYRUVATE-CARBOXYLASE-RXN: Pyruvate:carbon-dioxide ligase (ADP-forming) | pyruvate + hydrogencarbonate + ATP => H+ + oxaloacetate + ADP + phosphate | cytosol | - | (Ecto_sp6_S_contig5_13131_1 and Ecto_sp6_S_contig299_8751_1) or (Ecto_sp6_S_contig9_18073_1) | -
RXN-19738: (S)-2-Methyl-3-oxopropanoyl-CoA carboxy-lyase | (S)-methylmalonyl-CoA [cytosol] + H+ [extracellular] + Na+ [cytosol] => CO2 [cytosol] + propanoyl-CoA [cytosol] + Na+ [extracellular] | several | - | Ecto_sp6_S_contig4_11383_1 | -